One subsystem of Milne2011 - Genome-scale metabolic network of Clostridium beijerinckii (iCB925) (PhysiCelldFBA/PhysiCelldFBA), a genome-scale metabolic model of an organism or community that the file does not name: 4 reactions and 9 genes.
The model file names no subsystems; reactions are grouped by the subsystem or pathway that their identifiers have in BiGG, VMH, KEGG or MetaCyc, so a group may be only a fragment of its pathway.

- atp + gtp + h2o + so4 -> aps + gdp + pi + ppi in the cytoplasm. Sulfate adenyltransferase (EC 2.7.7.4), encoded by Cbei_4186 or Cbei_4187.
- accoa + ser-L <-> acser + coa in the cytoplasm. Serine O-acetyltransferase (EC 2.3.1.30), encoded by Cbei_0247 or Cbei_0578.
- acser + h2s -> ac + cys-L + h in the cytoplasm. Cysteine synthase (EC 2.5.1.47, 2.5.1.65), encoded by Cbei_4356 or Cbei_0577 or Cbei_0622 or Cbei_0630.
- cys-L + h2o -> h2s + nh4 + pyr in the cytoplasm. Cysteine Desulfhydrase (EC 4.4.1.1, 4.4.1.28, 4.4.1.8), encoded by Cbei_0240.

Genes: Cbei_0240, Cbei_4356, Cbei_0577, Cbei_0622, Cbei_0630, Cbei_4186, Cbei_4187, Cbei_0247, Cbei_0578

Subsystem: Cysteine Metabolism